One subsystem of Lactobacillus plantarum strain TIFN101 (Tjmoutinho/Lactobacillus), a genome-scale metabolic model of Lactiplantibacillus plantarum: 9 reactions and 19 genes.
The model file names no subsystems; reactions are grouped by the subsystem or pathway that their identifiers have in BiGG, VMH, KEGG or MetaCyc, so a group may be only a fragment of its pathway.

1. (R)-Lactate:ferricytochrome-c 2-oxidoreductase, EC 1.1.2.4
   2 Cytochrome c3+ + D-Lactate ⇌ Pyruvate + 2 H+ + 2 Cytochrome c2+  (cytosol)
   Genes: 1590_._147_._peg_._2522 or 1590_._147_._peg_._3036

2. Pyruvate:oxygen 2-oxidoreductase (phosphorylating), EC 1.2.3.3
   O2 + Phosphate + Pyruvate + H+ → CO2 + H2O2 + Acetylphosphate  (cytosol)
   Genes: 1590_._147_._peg_._1800 or 1590_._147_._peg_._2502 or 1590_._147_._peg_._2504 or 1590_._147_._peg_._2689 or 1590_._147_._peg_._2691 or 1590_._147_._peg_._2850

3. ATP:pyruvate,water phosphotransferase, EC 2.7.9.2
   H2O + ATP + Pyruvate → Phosphate + AMP + Phosphoenolpyruvate + 3 H+  (cytosol)
   Genes: 1590_._147_._peg_._998

4. (R)-Lactate:NAD+ oxidoreductase, EC 1.1.1.28
   NAD + D-Lactate ⇌ NADH + Pyruvate + H+  (cytosol)
   Genes: (1590_._147_._peg_._2522 or 1590_._147_._peg_._3036) or (1590_._147_._peg_._2522 or 1590_._147_._peg_._3036)

5. (S)-Lactate:ferricytochrome-c 2-oxidoreductase, EC 1.1.2.3
   2 Cytochrome c3+ + L-Lactate ⇌ Pyruvate + 2 H+ + 2 Cytochrome c2+  (cytosol)
   Genes: 1590_._147_._peg_._1201 or 1590_._147_._peg_._2034 or 1590_._147_._peg_._2610 or 1590_._147_._peg_._2650 or 1590_._147_._peg_._388

6. Acetyl-CoA:formate C-acetyltransferase, EC 2.3.1.54
   Acetyl-CoA + Formate ⇌ CoA + Pyruvate  (cytosol)
   Genes: 1590_._147_._peg_._2813 or 1590_._147_._peg_._2814

7. oxaloacetate carboxy-lyase (pyruvate-forming), EC 1.1.1.38, 1.1.1.40, 4.1.1.112
   Oxaloacetate + H+ → CO2 + Pyruvate  (cytosol)
   Genes: 1590_._147_._peg_._1303

8. (S)-malate:NAD+ oxidoreductase (decarboxylating), EC 1.1.1.38, 1.1.1.39
   NAD + L-Malate → NADH + CO2 + Pyruvate  (cytosol)
   Genes: 1590_._147_._peg_._2596

9. (S)-Malate:NADP+ oxidoreductase(oxaloacetate-decarboxylating), EC 1.1.1.40
   NADP + L-Malate → NADPH + CO2 + Pyruvate  (cytosol)
   Genes: 1590_._147_._peg_._2607

Genes: 1590_._147_._peg_._1800, 1590_._147_._peg_._2502, 1590_._147_._peg_._2504, 1590_._147_._peg_._2689, 1590_._147_._peg_._2691, 1590_._147_._peg_._2850, 1590_._147_._peg_._2522, 1590_._147_._peg_._3036, 1590_._147_._peg_._998, 1590_._147_._peg_._1303, 1590_._147_._peg_._1201, 1590_._147_._peg_._2034, 1590_._147_._peg_._2610, 1590_._147_._peg_._2650, 1590_._147_._peg_._388, 1590_._147_._peg_._2596, 1590_._147_._peg_._2607, 1590_._147_._peg_._2813, 1590_._147_._peg_._2814

Subsystem: Pyruvate metabolism